One subsystem of AGORA2 Salmonella enterica subsp enterica serovar Enteritidis str CDC 2010K 1725, a genome-scale metabolic model of Salmonella enterica subsp enterica serovar Enteritidis str CDC 2010K 1725, version 2.01: 11 reactions and 21 genes.

reaction | equation | compartment | EC | gene rule | PMID
3-deoxy-D-arabino-heptulosonate 7-phosphate synthetase | D-Erythrose 4-phosphate + H2O + Phosphoenolpyruvate -> 2-Dehydro-3-deoxy-D-arabino-heptonate 7-phosphate + phosphate | cytosol | 4.1.2.15 | unknown gene and (SEEE1725_RS46345 or SEEE1725_RS36140 or SEEE1725_RS31295) and unknown gene | -
3-dehydroquinate synthase | 2-Dehydro-3-deoxy-D-arabino-heptonate 7-phosphate -> 3-Dehydroquinate + phosphate | cytosol | 4.2.3.4 | SEEE1725_RS27705 | -
3-dehydroquinate dehydratase, irreversible | 3-Dehydroquinate -> 3-Dehydroshikimate + H2O | cytosol | 4.2.1.10 | SEEE1725_RS36090 | -
shikimate dehydrogenase | 3-Dehydroshikimate + H+ + NADPH <-> NADP+ + Shikimate | cytosol | 1.1.1.25 | SEEE1725_RS25725 or SEEE1725_RS36085 or SEEE1725_RS42380 | -
shikimate kinase | ATP + Shikimate -> ADP + H+ + Shikimate 5-phosphate | cytosol | 2.7.1.71 | 886726.3.1128_3.peg or 886726.3.786_1.peg | -
3-phosphoshikimate 1-carboxyvinyltransferase | Phosphoenolpyruvate + Shikimate 5-phosphate <-> 5-O-(1-Carboxyvinyl)-3-phosphoshikimate + phosphate | cytosol | 2.5.1.19 | 886726.3.1738_6.peg | -
chorismate synthase | 5-O-(1-Carboxyvinyl)-3-phosphoshikimate -> chorismate + phosphate | cytosol | 4.2.3.5 | 886726.3.3754.peg | -
chorismate mutase | chorismate -> Prephenate | cytosol | 5.4.99.5 | 886726.3.4759_10_23.peg or 886726.3.4761_10_13.peg | -
L-arogenate:2-oxoglutarate aminotransferase | L-Arogenate + Oxaloacetate <-> L-aspartate + Prephenate | cytosol | 2.6.1.57 | 886726.3.1758_21.peg or 886726.3.183_21.peg or 886726.3.2352_21.peg or 886726.3.2397_21.peg or 886726.3.2950_20.peg or 886726.3.4651_21.peg or 886726.3.691_16.peg | -
prephenate dehydratase | H+ + Prephenate -> CO2 + H2O + keto-phenylpyruvate | cytosol | 4.2.1.51 | 886726.3.4761_10_13.peg | -
Phenylalanine Transaminase | 2-Oxoglutarate + L-phenylalanine <-> L-glutamate + keto-phenylpyruvate | cytosol | 2.6.1.1, 2.6.1.42, 2.6.1.5, 2.6.1.57, 2.6.1.58, 2.6.1.9 | 886726.3.1758_21.peg or 886726.3.183_21.peg or 886726.3.2352_21.peg or 886726.3.2397_21.peg or 886726.3.2950_20.peg or 886726.3.4651_21.peg or 886726.3.691_16.peg | -

Genes: 886726.3.4759_10_23.peg, 886726.3.4761_10_13.peg, 886726.3.3754.peg, SEEE1725_RS46345, SEEE1725_RS36140, SEEE1725_RS31295, SEEE1725_RS27705, SEEE1725_RS36090, 886726.3.1758_21.peg, 886726.3.183_21.peg, 886726.3.2352_21.peg, 886726.3.2397_21.peg, 886726.3.2950_20.peg, 886726.3.4651_21.peg, 886726.3.691_16.peg, 886726.3.1738_6.peg, SEEE1725_RS25725, SEEE1725_RS36085, SEEE1725_RS42380, 886726.3.1128_3.peg, 886726.3.786_1.peg

Subsystem: Phenylalanine metabolism